53346.53 (emmamglass/PATHGENN): Biotin metabolism
Organism: Enterococcus mundtii
4 reactions and 4 genes.
The model file names no subsystems; reactions are grouped by the subsystem or pathway that their identifiers have in BiGG, VMH, KEGG or MetaCyc, so a group may be only a fragment of its pathway.
Gene identifiers with a prefix, such as vvl:VV93_v1c12430, appear to be sequence matches in KEGG and can belong to other species.

1. S-Adenosyl-L-Methionine:Malonyl-Coa O-Methyltransferase (rxn16385_c), EC 2.1.1.197
   Malonyl-CoA + S-Adenosyl-L-methionine ⇌ Malonyl-CoA methyl ester + S-Adenosyl-homocysteine  (cytosol)
   Genes: vvl:VV93_v1c12430

2. Biotin:CoA ligase (AMP-forming) (rxn00792_c), EC 6.2.1.11, 6.3.4.10, 6.3.4.11
   BIOT + ATP → Biotinyl-5-AMP + PPi  (cytosol)
   Genes: emu:EMQU_2834 or wci:WS105_0555

3. Biotinyl-5'-AMP:apo-[carboxylase] ligase (AMP-forming) (rxn06864_c), EC 6.3.4.10, 6.3.4.11, 6.3.4.15
   Apo-[carboxylase] + Biotinyl-5-AMP ⇌ AMP + 2 H+ + Holo-[carboxylase]  (cytosol)
   Genes: emu:EMQU_2834 or wci:WS105_0555

4. 7,8-Diaminononanoate:carbon-dioxide cyclo-ligase (rxn27785_c), EC 6.3.3.3
   7-8-Diaminononanoate + ATP + CO2 → Dethiobiotin + ADP + Phosphate + 3 H+  (cytosol)
   Genes: sgl:SG1466

Genes: vvl:VV93_v1c12430, emu:EMQU_2834, wci:WS105_0555, sgl:SG1466